A KEGG organism pathway
Organism: Listeria monocytogenes SLCC7179 (serotype 3a) (Prokaryotes > Bacteria > Bacilli > Listeria) (part 2 of 2)
Genes are placed on KEGG's reference pathway by orthology. The organism may not use every step.

## Further reactions
* Acetyl-CoA <=> Malonyl-CoA. ATP + Acetyl-CoA + HCO3- <=> ADP + Orthophosphate + Malonyl-CoA (R00742, EC 6.4.1.2). Catalysed by acetyl-CoA carboxylase, biotin carboxylase subunit: accC (LMOSLCC7179_1327); acetyl-CoA carboxylase carboxyl transferase subunit alpha: accA (LMOSLCC7179_1546); acetyl-CoA carboxylase carboxyl transferase subunit beta: accD (LMOSLCC7179_1547); acetyl-CoA carboxylase biotin carboxyl carrier protein: accB (LMOSLCC7179_1326).
* Acetate <=> Acetyl-CoA. ATP + Acetate + CoA <=> AMP + Diphosphate + Acetyl-CoA (R00235, EC 6.2.1.1). Catalysed by acetyl-CoA synthetase: acsA (LMOSLCC7179_2692).
* cis-beta-D-Glucosyl-2-hydroxycinnamate <=> cis-2-Hydroxycinnamate. cis-beta-D-Glucosyl-2-hydroxycinnamate + H2O <=> cis-2-Hydroxycinnamate + D-Glucose (R04998, EC 3.2.1.21). Catalysed by beta-glucosidase: bglX-1 (LMOSLCC7179_1701), bglX-2 (LMOSLCC7179_2752); beta-glucosidase: LMOSLCC7179_0359.
* Malonyl-CoA <=> Dodecanoyl-[acyl-carrier protein]. Malonyl-CoA + Acetyl-CoA <=> Dodecanoyl-[acyl-carrier protein] (R11671). Catalysed by 3-oxoacyl-[acyl-carrier protein] reductase: LMOSLCC7179_1366, fabG (LMOSLCC7179_1780), LMOSLCC7179_2785; enoyl-[acyl-carrier protein] reductase I: fabI (LMOSLCC7179_0950); [acyl-carrier-protein] S-malonyltransferase: fabD.
* L-Aspartate <=> Oxaloacetate. L-Aspartate + 2-Oxoglutarate <=> Oxaloacetate + L-Glutamate (R00355, EC 2.6.1.1). Catalysed by aspartate aminotransferase: aspB-1.
* Phosphoenolpyruvate + Glycerone <=> Pyruvate + Glycerone phosphate (R01012, EC 2.7.1.121). Catalysed by phosphoenolpyruvate---glycerone phosphotransferase subunit DhaK: LMOSLCC7179_0334, LMOSLCC7179_2667.
* sn-Glycerol 1-phosphate <=> Heptaprenylglyceryl phosphate. sn-Glycerol 1-phosphate + all-trans-Heptaprenyl diphosphate <=> Heptaprenylglyceryl phosphate + Diphosphate (R12699, EC 2.5.1.-). Catalysed by heptaprenylglyceryl phosphate synthase: pcrB (LMOSLCC7179_1732).
* Heptaprenylglycerol <=> Diacetylheptaprenylglycerol. Heptaprenylglycerol + 2 Acetyl-CoA <=> Diacetylheptaprenylglycerol + 2 CoA (R12701, EC 2.3.1.-). Catalysed by heptaprenylglycerol acetyltransferase: LMOSLCC7179_2391.
* Pyruvate <=> Phosphoenolpyruvate. ATP + Pyruvate <=> ADP + Phosphoenolpyruvate (R00200, EC 2.7.1.40). Catalysed by pyruvate kinase: pyk (LMOSLCC7179_1544).
* Pyruvate <=> Acetyl-CoA. Pyruvate + CoA + NAD+ <=> Acetyl-CoA + CO2 + NADH + H+ (R00209, EC 1.2.1.104). Catalysed by pyruvate dehydrogenase E1 component subunit alpha: pdhA (LMOSLCC7179_1033); pyruvate dehydrogenase E1 component subunit beta: pdhB (LMOSLCC7179_1034); dihydrolipoyl dehydrogenase: pdhD, LMOSLCC7179_1341; pyruvate dehydrogenase E2 component (dihydrolipoyllysine-residue acetyltransferase): pdhC (LMOSLCC7179_1035).
* Pyruvate <=> Acetyl-CoA. 2 Reduced ferredoxin + Acetyl-CoA + CO2 + 2 H+ <=> 2 Oxidized ferredoxin + Pyruvate + CoA (R01196, EC 1.2.7.1). Catalysed by pyruvate-ferredoxin/flavodoxin oxidoreductase: LMOSLCC7179_0805.
* L-Tyrosine <=> 3-(4-Hydroxyphenyl)pyruvate. L-Tyrosine + 2-Oxoglutarate <=> 3-(4-Hydroxyphenyl)pyruvate + L-Glutamate (R00734, EC 2.6.1.1, 2.6.1.9). Catalysed by aspartate aminotransferase: aspB-1; histidinol-phosphate aminotransferase: hisC.
* Dimethylallyl diphosphate <=> tRNA containing 6-isopentenyladenosine. Dimethylallyl diphosphate + tRNA adenine <=> Diphosphate + tRNA containing 6-isopentenyladenosine (R01122, EC 2.5.1.75). Catalysed by tRNA dimethylallyltransferase: miaA (LMOSLCC7179_1264).
* Dimethylallyl diphosphate <=> 1-Hydroxy-2-methyl-2-butenyl 4-diphosphate. Dimethylallyl diphosphate + 2 Oxidized ferredoxin + H2O <=> 1-Hydroxy-2-methyl-2-butenyl 4-diphosphate + 2 Reduced ferredoxin + 2 H+ (R08210, EC 1.17.7.4). Catalysed by 4-hydroxy-3-methylbut-2-en-1-yl diphosphate reductase: ispH.
* Menaquinone <=> Menaquinol. Menaquinone + H+ + NADH <=> Menaquinol + NAD+ (R02964, EC 1.6.5.2). Catalysed by NAD(P)H dehydrogenase (quinone): LMOSLCC7179_1761; NAD(P)H dehydrogenase (quinone): LMOSLCC7179_0425.
* Phylloquinol <=> Phylloquinone. Phylloquinone + NADH + H+ <=> Phylloquinol + NAD+ (R03816, EC 1.6.5.2). Catalysed by NAD(P)H dehydrogenase (quinone): LMOSLCC7179_1761; NAD(P)H dehydrogenase (quinone): LMOSLCC7179_0425.
* (S)-2-Acetolactate <=> (R)-Acetoin. (S)-2-Acetolactate <=> (R)-Acetoin + CO2 (R02948, EC 4.1.1.5). Catalysed by acetolactate decarboxylase: LMOSLCC7179_1964.
* 2-Oxoglutarate <=> Succinyl-CoA. 2-Oxoglutarate + CoA + NAD+ <=> Succinyl-CoA + CO2 + NADH + H+ (R08549, EC 1.2.1.105). Catalysed by dihydrolipoyl dehydrogenase: pdhD, LMOSLCC7179_1341.
* L-Glutamate <=> 2-Oxoglutarate. 2 L-Glutamate + NADP+ <=> L-Glutamine + 2-Oxoglutarate + NADPH + H+ (R00114, EC 1.4.1.13). Catalysed by glutamate synthase (NADPH) large chain: gltB (LMOSLCC7179_1706); glutamate synthase (NADPH) small chain: gltD (LMOSLCC7179_1705).
* L-Glutamate <=> L-Glutamyl 5-phosphate. ATP + L-Glutamate <=> ADP + L-Glutamyl 5-phosphate (R00239, EC 2.7.2.11). Catalysed by glutamate 5-kinase: proB (LMOSLCC7179_1230).
* L-Glutamate <=> N-Acetyl-L-glutamate. Acetyl-CoA + L-Glutamate <=> CoA + N-Acetyl-L-glutamate (R00259, EC 2.3.1.1). Catalysed by glutamate N-acetyltransferase / amino-acid N-acetyltransferase: argJ (LMOSLCC7179_1565).
* N-Acetyl-L-glutamate <=> N-Acetyl-L-glutamate 5-phosphate. ATP + N-Acetyl-L-glutamate <=> ADP + N-Acetyl-L-glutamate 5-phosphate (R02649, EC 2.7.2.8). Catalysed by acetylglutamate kinase: argB (LMOSLCC7179_1564).
* Uroporphyrinogen I <=> Coproporphyrinogen I. Uroporphyrinogen I <=> Coproporphyrinogen I + 4 CO2 (R04972, EC 4.1.1.37). Catalysed by uroporphyrinogen decarboxylase: hemE.
* Coproporphyrinogen III <=> Coproporphyrin III. Coproporphyrinogen III + 3 Oxygen <=> Coproporphyrin III + 3 Hydrogen peroxide (R04178, EC 1.3.3.15). Catalysed by protoporphyrinogen/coproporphyrinogen III oxidase: hemG.
* Heme <=> Heme O. Heme + H2O + trans,trans-Farnesyl diphosphate <=> Heme O + Diphosphate (R07411, EC 2.5.1.141). Catalysed by heme o synthase: ctaB (LMOSLCC7179_2028).
* Heme O <=> Heme A. Heme O + H2O + 2 Acceptor <=> Heme A + 2 Reduced acceptor (R07412, EC 1.17.99.9). Catalysed by heme a synthase: ctaA (LMOSLCC7179_2029).
* Heme <=> 5-Oxo-delta-bilirubin. Heme + 5 Reduced acceptor + 4 Oxygen <=> 5-Oxo-delta-bilirubin + Fe2+ + Formaldehyde + 5 Acceptor + 4 H2O (R10468, EC 1.14.99.48). Catalysed by heme oxygenase (staphylobilin-producing): LMOSLCC7179_0457.
* 3-Phospho-D-glycerate <=> 3-Phospho-D-glyceroyl phosphate. ATP + 3-Phospho-D-glycerate <=> ADP + 3-Phospho-D-glyceroyl phosphate (R01512, EC 2.7.2.3). Catalysed by phosphoglycerate kinase: pgk (LMOSLCC7179_2369).
* 3-Phospho-D-glycerate <=> 3-Phosphonooxypyruvate. 3-Phospho-D-glycerate + NAD+ <=> 3-Phosphonooxypyruvate + NADH + H+ (R01513, EC 1.1.1.95). Catalysed by D-3-phosphoglycerate dehydrogenase / 2-oxoglutarate reductase: LMOSLCC7179_2794.
* L-Serine <=> Pyruvate. L-Serine <=> Pyruvate + Ammonia (R00220, EC 4.3.1.17, 4.3.1.19). Catalysed by L-serine dehydratase: sdhA (LMOSLCC7179_1785), sdhB (LMOSLCC7179_1786); threonine dehydratase: ilvA (LMOSLCC7179_1963).
* O-Phospho-L-serine <=> 3-Phosphonooxypyruvate. O-Phospho-L-serine + 2-Oxoglutarate <=> 3-Phosphonooxypyruvate + L-Glutamate (R04173, EC 2.6.1.52). Catalysed by phosphoserine aminotransferase: serC (LMOSLCC7179_2795).
* L-Cystathionine <=> L-Homocysteine. L-Cystathionine + H2O <=> L-Homocysteine + Ammonia + Pyruvate (R01286, EC 4.4.1.13). Catalysed by cysteine-S-conjugate beta-lyase: metC-1 (LMOSLCC7179_1652); cysteine-S-conjugate beta-lyase: LMOSLCC7179_2285.
* L-Homocysteine <=> L-Methionine. 5-Methyltetrahydrofolate + L-Homocysteine <=> Tetrahydrofolate + L-Methionine (R00946, EC 2.1.1.13). Catalysed by methionine synthase / methylenetetrahydrofolate reductase (NADH): LMOSLCC7179_1651.
* 2-(2'-Methylthio)ethylmalic acid <=> 3-(2'-Methylthio)ethylmalic acid (R08620, EC 4.2.1.170). Catalysed by 3-isopropylmalate/(R)-2-methylmalate dehydratase large subunit: leuC.
* 2-Oxo-5-methylthiopentanoic acid <=> Homomethionine. 2-Oxo-5-methylthiopentanoic acid + L-Amino acid <=> Homomethionine + 2-Oxo acid (R08622, EC 2.6.1.-). Catalysed by branched-chain amino acid aminotransferase: ilvE.
* L-Homocysteine <=> L-Methionine. 5-Methyltetrahydropteroyltri-L-glutamate + L-Homocysteine <=> Tetrahydropteroyltri-L-glutamate + L-Methionine (R04405, EC 2.1.1.14). Catalysed by 5-methyltetrahydropteroyltriglutamate--homocysteine methyltransferase: metE (LMOSLCC7179_1654).
* D-Glycerate <=> 2-Phospho-D-glycerate. D-Glycerate + ATP <=> 2-Phospho-D-glycerate + ADP (R08572, EC 2.7.1.165). Catalysed by glycerate 2-kinase: garK-1 (LMOSLCC7179_2708), garK-2 (LMOSLCC7179_2802).
* 2-Phospho-D-glycerate <=> Phosphoenolpyruvate. 2-Phospho-D-glycerate <=> Phosphoenolpyruvate + H2O (R00658, EC 4.2.1.11). Catalysed by enolase 1/2/3: eno (LMOSLCC7179_2366).
* 2-Phospho-D-glycerate <=> 3-Phospho-D-glycerate (R01518, EC 5.4.2.11, 5.4.2.12). Catalysed by 2,3-bisphosphoglycerate-dependent phosphoglycerate mutase: gpm (LMOSLCC7179_2183); 2,3-bisphosphoglycerate-independent phosphoglycerate mutase: pgm (LMOSLCC7179_2367).
* Ammonia <=> Carbamoyl phosphate. ATP + Ammonia + HCO3- <=> ADP + Carbamoyl phosphate + H2O (R00150, EC 2.7.2.2). Catalysed by carbamate kinase: arcC (LMOSLCC7179_0045).
* Ammonia <=> L-Glutamine. L-Glutamine + H2O <=> L-Glutamate + Ammonia (R00256, EC 3.5.1.2, 6.3.5.5). Catalysed by carbamoyl-phosphate synthase large subunit: carB; carbamoyl-phosphate synthase small subunit: carA; phosphoribosylformylglycinamidine synthase subunit PurQ / glutaminase: purQ (LMOSLCC7179_1742).
* L-Proline <=> (S)-1-Pyrroline-5-carboxylate. L-Proline + NAD+ <=> (S)-1-Pyrroline-5-carboxylate + NADH + H+ (R01248, EC 1.5.1.2). Catalysed by pyrroline-5-carboxylate reductase: proC (LMOSLCC7179_0384), proG (LMOSLCC7179_1358).
* L-Proline <=> (S)-1-Pyrroline-5-carboxylate. L-Proline + NADP+ <=> (S)-1-Pyrroline-5-carboxylate + NADPH + H+ (R01251, EC 1.5.1.2). Catalysed by pyrroline-5-carboxylate reductase: proC, proG.
* ATP + Glycerol <=> ADP + sn-Glycerol 3-phosphate (R00847, EC 2.7.1.30). Catalysed by glycerol kinase: glpK-1 (LMOSLCC7179_1015), glpK (LMOSLCC7179_1511).
* Links Glycerol and Glycerone. Glycerol + NAD+ <=> Glycerone + NADH + H+ (R01034, EC 1.1.1.6). Catalysed by glycerol dehydrogenase: LMOSLCC7179_0330.
* Phosphatidate <=> CDP-diacylglycerol. CTP + Phosphatidate <=> Diphosphate + CDP-diacylglycerol (R01799, EC 2.7.7.41). Catalysed by phosphatidate cytidylyltransferase: cdsA (LMOSLCC7179_1286).
* Phosphatidate <=> 1-Acyl-sn-glycerol 3-phosphate. Phosphatidate + CoA <=> 1-Acyl-sn-glycerol 3-phosphate + Acyl-CoA (R02241, EC 2.3.1.51). Catalysed by 1-acyl-sn-glycerol-3-phosphate acyltransferase: LMOSLCC7179_1621.
* Phosphatidylcholine <=> 1,2-Diacyl-sn-glycerol. Phosphatidylcholine + H2O <=> 1,2-Diacyl-sn-glycerol + Choline phosphate (R01312, EC 3.1.4.3). Catalysed by phospholipase C: plcB (LMOSLCC7179_0199).
* 1,2-Diacyl-sn-glycerol <=> Phosphatidate. ATP + 1,2-Diacyl-sn-glycerol <=> ADP + Phosphatidate (R02240, EC 2.7.1.107). Catalysed by diacylglycerol kinase (ATP): LMOSLCC7179_1725.
* Phosphatidylethanolamine <=> 1,2-Diacyl-sn-glycerol. Phosphatidylethanolamine + H2O <=> 1,2-Diacyl-sn-glycerol + Ethanolamine phosphate (R02052, EC 3.1.4.3). Catalysed by phospholipase C: plcB.
* ADP <=> ATP. ATP + NDP <=> ADP + Nucleoside triphosphate (R00331, EC 2.7.4.6). Catalysed by nucleoside-diphosphate kinase: LMOSLCC7179_1901.
* L-Glutamate 5-semialdehyde <=> L-Glutamyl 5-phosphate. L-Glutamate 5-semialdehyde + Orthophosphate + NADP+ <=> L-Glutamyl 5-phosphate + NADPH + H+ (R03313, EC 1.2.1.41). Catalysed by glutamate-5-semialdehyde dehydrogenase: proA (LMOSLCC7179_1229).
* N-Acetyl-L-glutamate 5-semialdehyde <=> N-Acetyl-L-glutamate 5-phosphate. N-Acetyl-L-glutamate 5-semialdehyde + Orthophosphate + NADP+ <=> N-Acetyl-L-glutamate 5-phosphate + NADPH + H+ (R03443, EC 1.2.1.38). Catalysed by N-acetyl-gamma-glutamyl-phosphate reductase: argC (LMOSLCC7179_1566).
* sn-Glycerol 3-phosphate <=> Glycerone phosphate. sn-Glycerol 3-phosphate + NAD+ <=> Glycerone phosphate + NADH + H+ (R00842, EC 1.1.1.94). Catalysed by glycerol-3-phosphate dehydrogenase (NAD(P)+): gpsA (LMOSLCC7179_1909).
* sn-Glycerol 3-phosphate <=> Glycerone phosphate. sn-Glycerol 3-phosphate + NADP+ <=> Glycerone phosphate + NADPH + H+ (R00844, EC 1.1.1.94). Catalysed by glycerol-3-phosphate dehydrogenase (NAD(P)+): gpsA.
* sn-Glycerol 3-phosphate <=> Glycerone phosphate. sn-Glycerol 3-phosphate + FAD <=> Glycerone phosphate + FADH2 (R00848, EC 1.1.5.3). Catalysed by glycerol-3-phosphate dehydrogenase: glpD (LMOSLCC7179_1263).
* sn-Glycerol 3-phosphate <=> 1-Acyl-sn-glycerol 3-phosphate. Acyl phosphate + sn-Glycerol 3-phosphate <=> 1-Acyl-sn-glycerol 3-phosphate + Orthophosphate (R12241, EC 2.3.1.275). Catalysed by acyl phosphate:glycerol-3-phosphate acyltransferase: LMOSLCC7179_1254.
* D-Ribulose 5-phosphate <=> D-Xylulose 5-phosphate (R01529, EC 5.1.3.1). Catalysed by ribulose-phosphate 3-epimerase: LMOSLCC7179_0472, rpe-1 (LMOSLCC7179_0478), LMOSLCC7179_0714, rpe-2 (LMOSLCC7179_1791), rpe-3 (LMOSLCC7179_2629), LMOSLCC7179_2631.
* 2-Polyprenyl-6-methoxy-1,4-benzoquinone <=> 2-Polyprenyl-3-methyl-6-methoxy-1,4-benzoquinone. 2-Polyprenyl-6-methoxy-1,4-benzoquinone + S-Adenosyl-L-methionine <=> 2-Polyprenyl-3-methyl-6-methoxy-1,4-benzoquinone + S-Adenosyl-L-homocysteine (R08774). Catalysed by demethylmenaquinone methyltransferase / 2-methoxy-6-polyprenyl-1,4-benzoquinol methylase: menH.
* D-Fructose 6-phosphate <=> D-Fructose 1,6-bisphosphate. ATP + D-Fructose 6-phosphate <=> ADP + D-Fructose 1,6-bisphosphate (R00756, EC 2.7.1.11). Catalysed by 6-phosphofructokinase 1: pfk (LMOSLCC7179_1545).
* D-Fructose 1,6-bisphosphate <=> Glycerone phosphate + D-Glyceraldehyde 3-phosphate (R01068, EC 4.1.2.13). Catalysed by fructose-bisphosphate aldolase, class II: LMOSLCC7179_0346, LMOSLCC7179_2109, LMOSLCC7179_2110.
* D-Glyceraldehyde 3-phosphate <=> Glycerone phosphate (R01015, EC 5.3.1.1). Catalysed by triosephosphate isomerase (TIM): tpiA-1 (LMOSLCC7179_0332), tpi (LMOSLCC7179_2368).
* D-Glyceraldehyde 3-phosphate <=> 3-Phospho-D-glyceroyl phosphate. D-Glyceraldehyde 3-phosphate + Orthophosphate + NAD+ <=> 3-Phospho-D-glyceroyl phosphate + NADH + H+ (R01061, EC 1.2.1.12). Catalysed by glyceraldehyde 3-phosphate dehydrogenase (phosphorylating): gap (LMOSLCC7179_2370).
* D-Glyceraldehyde 3-phosphate + D-Fructose 6-phosphate <=> D-Erythrose 4-phosphate + D-Xylulose 5-phosphate. D-Fructose 6-phosphate + D-Glyceraldehyde 3-phosphate <=> D-Erythrose 4-phosphate + D-Xylulose 5-phosphate (R01067, EC 2.2.1.1). Catalysed by transketolase: tkt-1 (LMOSLCC7179_0328), LMOSLCC7179_1013, LMOSLCC7179_1014, tkt-2 (LMOSLCC7179_1275), tkt-3 (LMOSLCC7179_2630).
* D-Glyceraldehyde 3-phosphate + Sedoheptulose 7-phosphate <=> D-Xylulose 5-phosphate + D-Ribose 5-phosphate. Sedoheptulose 7-phosphate + D-Glyceraldehyde 3-phosphate <=> D-Ribose 5-phosphate + D-Xylulose 5-phosphate (R01641, EC 2.2.1.1). Catalysed by transketolase: tkt-1, LMOSLCC7179_1013, LMOSLCC7179_1014, tkt-2, tkt-3.
* D-Ribose 5-phosphate <=> 5-Phospho-alpha-D-ribose 1-diphosphate. ATP + D-Ribose 5-phosphate <=> AMP + 5-Phospho-alpha-D-ribose 1-diphosphate (R01049, EC 2.7.6.1). Catalysed by ribose-phosphate pyrophosphokinase: prs-1 (LMOSLCC7179_0193), prs-2 (LMOSLCC7179_0482).
* D-Ribose 5-phosphate <=> D-Ribulose 5-phosphate (R01056, EC 5.3.1.6). Catalysed by ribose 5-phosphate isomerase A: rpiA (LMOSLCC7179_0956); ribose 5-phosphate isomerase B: rpiB-1 (LMOSLCC7179_0331), rpiB-2 (LMOSLCC7179_0471), rpiB (LMOSLCC7179_0715), rpiB-3 (LMOSLCC7179_2632), rpiB-4 (LMOSLCC7179_2644).
* D-Glyceraldehyde 3-phosphate + Sedoheptulose 7-phosphate <=> D-Erythrose 4-phosphate + D-Fructose 6-phosphate. Sedoheptulose 7-phosphate + D-Glyceraldehyde 3-phosphate <=> D-Erythrose 4-phosphate + D-Fructose 6-phosphate (R08575, EC 2.2.1.2). Catalysed by transaldolase: talC-1 (LMOSLCC7179_0329), talC-2 (LMOSLCC7179_2715).
* D-Fructose 6-phosphate <=> D-Fructose 1,6-bisphosphate. D-Fructose 1,6-bisphosphate + H2O <=> D-Fructose 6-phosphate + Orthophosphate (R00762, EC 3.1.3.11). Catalysed by fructose-1,6-bisphosphatase III: fbp (LMOSLCC7179_0806).
* 2-Oxoadipate <=> Glutaryl-CoA. 2-Oxoadipate + CoA + NAD+ <=> Glutaryl-CoA + CO2 + NADH + H+ (R01933, EC 1.2.1.-). Catalysed by dihydrolipoyl dehydrogenase: pdhD, LMOSLCC7179_1341.
* Indole <=> L-Tryptophan. L-Serine + Indole <=> L-Tryptophan + H2O (R00674, EC 4.2.1.20). Catalysed by tryptophan synthase alpha chain: trpA; tryptophan synthase beta chain: trpB.
* 2,3,4,5-Tetrahydrodipicolinate <=> N-Acetyl-L-2-amino-6-oxopimelate. 2,3,4,5-Tetrahydrodipicolinate + Acetyl-CoA + H2O <=> N-Acetyl-L-2-amino-6-oxopimelate + CoA (R04364, EC 2.3.1.89). Catalysed by tetrahydrodipicolinate N-acetyltransferase: LMOSLCC7179_0992.
* L-Arginine <=> L-Citrulline. L-Arginine + H2O <=> L-Citrulline + Ammonia (R00552, EC 3.5.3.6). Catalysed by arginine deiminase: arcA (LMOSLCC7179_0049).
* Agmatine <=> N-Carbamoylputrescine. Agmatine + H2O <=> N-Carbamoylputrescine + Ammonia (R01416, EC 3.5.3.12). Catalysed by agmatine deiminase: LMOSLCC7179_0044, LMOSLCC7179_0046.
* Prephenate <=> 3-(4-Hydroxyphenyl)pyruvate. Prephenate + NAD+ <=> 3-(4-Hydroxyphenyl)pyruvate + CO2 + NADH + H+ (R01728, EC 1.3.1.12). Catalysed by prephenate dehydrogenase: tyrA (LMOSLCC7179_1896).
* Isocitrate <=> Oxalosuccinate. Isocitrate + NADP+ <=> Oxalosuccinate + NADPH + H+ (R01899, EC 1.1.1.42). Catalysed by isocitrate dehydrogenase: citC (LMOSLCC7179_1540).
* Oxalosuccinate <=> 2-Oxoglutarate. Oxalosuccinate <=> 2-Oxoglutarate + CO2 (R00268, EC 1.1.1.42). Catalysed by isocitrate dehydrogenase: citC.
* (S)-Malate <=> Fumarate. (S)-Malate <=> Fumarate + H2O (R01082, EC 4.2.1.2). Catalysed by fumarate hydratase, class II: fumC (LMOSLCC7179_2203).
* D-Glucose 1-phosphate <=> alpha-D-Glucose 6-phosphate (R00959, EC 5.4.2.2). Catalysed by phosphoglucomutase: LMOSLCC7179_2386.
* alpha-D-Glucose 6-phosphate <=> beta-D-Glucose 6-phosphate (R02739, EC 5.3.1.9). Catalysed by glucose-6-phosphate isomerase: pgi (LMOSLCC7179_2282).
* beta-D-Glucose 6-phosphate <=> D-Glucono-1,5-lactone 6-phosphate. beta-D-Glucose 6-phosphate + NADP+ <=> D-Glucono-1,5-lactone 6-phosphate + NADPH + H+ (R02736, EC 1.1.1.363, 1.1.1.49). Catalysed by glucose-6-phosphate 1-dehydrogenase: zwf (LMOSLCC7179_1950).
* D-Glucono-1,5-lactone 6-phosphate <=> 6-Phospho-D-gluconate. D-Glucono-1,5-lactone 6-phosphate + H2O <=> 6-Phospho-D-gluconate (R02035, EC 3.1.1.31). Catalysed by 6-phosphogluconolactonase: LMOSLCC7179_0534.
* 6-Phospho-D-gluconate <=> D-Ribulose 5-phosphate. 6-Phospho-D-gluconate + NADP+ <=> D-Ribulose 5-phosphate + CO2 + NADPH + H+ (R01528, EC 1.1.1.44). Catalysed by 6-phosphogluconate dehydrogenase: gnd (LMOSLCC7179_1348).
* 6-Phospho-D-gluconate <=> D-Ribulose 5-phosphate. 6-Phospho-D-gluconate + NAD+ <=> D-Ribulose 5-phosphate + CO2 + NADH + H+ (R10221, EC 1.1.1.343). Catalysed by 6-phosphogluconate dehydrogenase: gnd.
* beta-D-Glucose 6-phosphate <=> D-Glucono-1,5-lactone 6-phosphate. beta-D-Glucose 6-phosphate + NAD+ <=> D-Glucono-1,5-lactone 6-phosphate + NADH + H+ (R10907, EC 1.1.1.363). Catalysed by glucose-6-phosphate 1-dehydrogenase: zwf.
* alpha-D-Glucose 6-phosphate <=> beta-D-Fructose 6-phosphate (R02740, EC 5.3.1.9). Catalysed by glucose-6-phosphate isomerase: pgi.
* alpha-D-Glucose 6-phosphate <=> D-Fructose 6-phosphate (R13199, EC 5.3.1.9). Catalysed by glucose-6-phosphate isomerase: pgi.
* D-Glucose 1-phosphate <=> D-Glucose 6-phosphate (R08639, EC 5.4.2.2). Catalysed by phosphoglucomutase: LMOSLCC7179_2386.
* D-Glucose 6-phosphate <=> D-Glucose. ATP + D-Glucose <=> ADP + D-Glucose 6-phosphate (R00299, EC 2.7.1.2). Catalysed by glucokinase: glcK (LMOSLCC7179_1309).
* D-Gluconic acid <=> 6-Phospho-D-gluconate. ATP + D-Gluconic acid <=> ADP + 6-Phospho-D-gluconate (R01737, EC 2.7.1.12). Catalysed by gluconokinase: gntK (LMOSLCC7179_2684).
* D-Glucose 6-phosphate <=> D-Fructose 6-phosphate (R00771, EC 5.3.1.9). Catalysed by glucose-6-phosphate isomerase: pgi.
* 1D-myo-Inositol 3-phosphate <=> myo-Inositol. 1D-myo-Inositol 3-phosphate + H2O <=> myo-Inositol + Orthophosphate (R01187, EC 3.1.3.25). Catalysed by myo-inositol-1(or 4)-monophosphatase: LMOSLCC7179_1047.
* Starch <=> Maltose + Dextrin. Starch <=> Dextrin + Maltose (R02112, EC 3.2.1.133). Catalysed by cyclomaltodextrinase / maltogenic alpha-amylase / neopullulanase: LMOSLCC7179_2102.
* Maltodextrin <=> Maltose. Maltodextrin + H2O <=> Maltose (R11262, EC 3.2.1.133). Catalysed by cyclomaltodextrinase / maltogenic alpha-amylase / neopullulanase: LMOSLCC7179_2102.
* L-Homoserine <=> O-Succinyl-L-homoserine. Succinyl-CoA + L-Homoserine <=> CoA + O-Succinyl-L-homoserine (R01777, EC 2.3.1.46). Catalysed by homoserine O-acetyltransferase/O-succinyltransferase: metX (LMOSLCC7179_0570).
* O-Succinyl-L-homoserine <=> Succinate + L-Cystathionine. O-Succinyl-L-homoserine + L-Cysteine <=> L-Cystathionine + Succinate (R03260, EC 2.5.1.48). Catalysed by cystathionine gamma-synthase: metC-2 (LMOSLCC7179_1653).
* L-Threonine <=> 2-Oxobutanoate. L-Threonine <=> 2-Oxobutanoate + Ammonia (R00996, EC 4.3.1.19). Catalysed by threonine dehydratase: ilvA.
* Fe-coproporphyrin III <=> Coproporphyrin III. Fe-coproporphyrin III + 2 H+ <=> Coproporphyrin III + Fe2+ (R11329, EC 4.99.1.9). Catalysed by protoporphyrin/coproporphyrin ferrochelatase: hemH.
* Aminofructose 6-phosphate <=> Iminoerythrose 4-phosphate. Aminofructose 6-phosphate + D-Ribose 5-phosphate <=> Iminoerythrose 4-phosphate + Sedoheptulose 7-phosphate (R06590, EC 2.2.1.1). Catalysed by transketolase: tkt-1, LMOSLCC7179_1013, LMOSLCC7179_1014, tkt-2, tkt-3.
* AMP <=> ADP. ATP + AMP <=> 2 ADP (R00127, EC 2.7.4.3). Catalysed by adenylate kinase: adk (LMOSLCC7179_2581).
* IMP <=> 1-(5'-Phosphoribosyl)-5-formamido-4-imidazolecarboxamide. IMP + H2O <=> 1-(5'-Phosphoribosyl)-5-formamido-4-imidazolecarboxamide (R01127, EC 3.5.4.10). Catalysed by phosphoribosylaminoimidazolecarboxamide formyltransferase / IMP cyclohydrolase: purH (LMOSLCC7179_1737).
* IMP <=> Xanthosine 5'-phosphate. IMP + NAD+ + H2O <=> Xanthosine 5'-phosphate + NADH + H+ (R01130, EC 1.1.1.205). Catalysed by IMP dehydrogenase: LMOSLCC7179_0130, guaB (LMOSLCC7179_2730).
* Xanthosine 5'-phosphate <=> Xanthine. Xanthosine 5'-phosphate + Diphosphate <=> Xanthine + 5-Phospho-alpha-D-ribose 1-diphosphate (R02142, EC 2.4.2.22, 2.4.2.8). Catalysed by xanthine phosphoribosyltransferase: xpt (LMOSLCC7179_1857); bifunctional protein TilS/HprT: LMOSLCC7179_0213.
* Xanthosine 5'-phosphate <=> Xanthosine. Xanthosine 5'-phosphate + H2O <=> Xanthosine + Orthophosphate (R02719, EC 3.1.3.5). Catalysed by 5'-nucleotidase: LMOSLCC7179_0128, LMOSLCC7179_0297.
* Xanthosine <=> Xanthine. Xanthosine + Orthophosphate <=> Xanthine + alpha-D-Ribose 1-phosphate (R02297, EC 2.4.2.1). Catalysed by purine-nucleoside phosphorylase: punA (LMOSLCC7179_1925); purine-nucleoside phosphorylase: deoD (LMOSLCC7179_1829).
* L-Asparagine <=> L-Aspartate. L-Asparagine + H2O <=> L-Aspartate + Ammonia (R00485, EC 3.5.1.1). Catalysed by L-asparaginase: ansA (LMOSLCC7179_1913).
* L-Asparagine <=> L-Aspartate. ATP + L-Aspartate + L-Glutamine + H2O <=> AMP + Diphosphate + L-Asparagine + L-Glutamate (R00578, EC 6.3.5.4). Catalysed by asparagine synthase (glutamine-hydrolysing): asnB (LMOSLCC7179_1636).
* (S)-Lactate <=> Pyruvate. (S)-Lactate + NAD+ <=> Pyruvate + NADH + H+ (R00703, EC 1.1.1.27). Catalysed by L-lactate dehydrogenase: ldh-1 (LMOSLCC7179_0204), ldh-2 (LMOSLCC7179_1507), LMOSLCC7179_1640.
* Ethanol <=> Acetaldehyde. Ethanol + NAD+ <=> Acetaldehyde + NADH + H+ (R00754, EC 1.1.1.1). Catalysed by acetaldehyde dehydrogenase / alcohol dehydrogenase: adhE (LMOSLCC7179_1608).
* 5-Phosphoribosylamine <=> 5-Phospho-alpha-D-ribose 1-diphosphate. 5-Phosphoribosylamine + Diphosphate + L-Glutamate <=> L-Glutamine + 5-Phospho-alpha-D-ribose 1-diphosphate + H2O (R01072, EC 2.4.2.14). Catalysed by amidophosphoribosyltransferase: purF (LMOSLCC7179_1740).
* L-Leucine <=> 4-Methyl-2-oxopentanoate. L-Leucine + 2-Oxoglutarate <=> 4-Methyl-2-oxopentanoate + L-Glutamate (R01090, EC 2.6.1.42). Catalysed by branched-chain amino acid aminotransferase: ilvE.
* alpha-D-Glucose <=> beta-D-Glucose (R01602, EC 5.1.3.3). Catalysed by aldose 1-epimerase: mro (LMOSLCC7179_2387).
* beta-D-Glucose <=> beta-D-Glucose 6-phosphate. ATP + beta-D-Glucose <=> ADP + beta-D-Glucose 6-phosphate (R01600, EC 2.7.1.2). Catalysed by glucokinase: glcK.
* Apo-[acyl-carrier protein] <=> Acyl-carrier protein. CoA + Apo-[acyl-carrier protein] <=> Adenosine 3',5'-bisphosphate + Acyl-carrier protein (R01625, EC 2.7.8.7). Catalysed by holo-[acyl-carrier protein] synthase: acpS (LMOSLCC7179_0863).
* alpha-D-Glucose <=> alpha-D-Glucose 6-phosphate. ATP + alpha-D-Glucose <=> ADP + alpha-D-Glucose 6-phosphate (R01786, EC 2.7.1.2). Catalysed by glucokinase: glcK.
* N-Acetylornithine <=> N-Acetyl-L-glutamate 5-semialdehyde. N-Acetylornithine + 2-Oxoglutarate <=> N-Acetyl-L-glutamate 5-semialdehyde + L-Glutamate (R02283, EC 2.6.1.11). Catalysed by acetylornithine/N-succinyldiaminopimelate aminotransferase: argD (LMOSLCC7179_1563).
* Prunasin <=> Mandelonitrile. Prunasin + H2O <=> Mandelonitrile + D-Glucose (R02558, EC 3.2.1.21). Catalysed by beta-glucosidase: bglX-1, bglX-2; beta-glucosidase: LMOSLCC7179_0359.
* N6-Acetyl-LL-2,6-diaminoheptanedioate <=> LL-2,6-Diaminoheptanedioate. N6-Acetyl-LL-2,6-diaminoheptanedioate + H2O <=> Acetate + LL-2,6-Diaminoheptanedioate (R02733, EC 3.5.1.47). Catalysed by N-acetyldiaminopimelate deacetylase: LMOSLCC7179_0993.
* Prunasin <=> Amygdalin. Prunasin + D-Glucose <=> Amygdalin + H2O (R02985, EC 3.2.1.21). Catalysed by beta-glucosidase: bglX-1, bglX-2; beta-glucosidase: LMOSLCC7179_0359.
* Links (S)-2-Methylbutanoyl-CoA and CoA. (S)-2-Methylbutanoyl-CoA + Enzyme N6-(dihydrolipoyl)lysine <=> CoA + [Dihydrolipoyllysine-residue (2-methylpropanoyl)transferase] S-(2-methylbutanoyl)dihydrolipoyllysine (R03174, EC 2.3.1.168). Catalysed by 2-oxoisovalerate dehydrogenase E2 component (dihydrolipoyl transacylase): bfmBB (LMOSLCC7179_1344).
* 5-Phosphoribosylamine <=> 5'-Phosphoribosylglycinamide. ATP + 5-Phosphoribosylamine + Glycine <=> ADP + Orthophosphate + 5'-Phosphoribosylglycinamide (R04144, EC 6.3.4.13). Catalysed by phosphoribosylamine---glycine ligase: purD (LMOSLCC7179_1736).
* 5'-Phosphoribosylglycinamide <=> 5'-Phosphoribosyl-N-formylglycinamide. 10-Formyltetrahydrofolate + 5'-Phosphoribosylglycinamide <=> Tetrahydrofolate + 5'-Phosphoribosyl-N-formylglycinamide (R04325, EC 2.1.2.2). Catalysed by phosphoribosylglycinamide formyltransferase 1: purN (LMOSLCC7179_1738).
* 5'-Phosphoribosyl-N-formylglycinamide <=> 2-(Formamido)-N1-(5'-phosphoribosyl)acetamidine. ATP + 5'-Phosphoribosyl-N-formylglycinamide + L-Glutamine + H2O <=> ADP + Orthophosphate + 2-(Formamido)-N1-(5'-phosphoribosyl)acetamidine + L-Glutamate (R04463, EC 6.3.5.3). Catalysed by phosphoribosylformylglycinamidine synthase subunit PurS: purS (LMOSLCC7179_1743); phosphoribosylformylglycinamidine synthase subunit PurQ / glutaminase: purQ; phosphoribosylformylglycinamidine synthase subunit PurL: purL (LMOSLCC7179_1741).
* 2-(Formamido)-N1-(5'-phosphoribosyl)acetamidine <=> Aminoimidazole ribotide. ATP + 2-(Formamido)-N1-(5'-phosphoribosyl)acetamidine <=> ADP + Orthophosphate + Aminoimidazole ribotide (R04208, EC 6.3.3.1). Catalysed by phosphoribosylformylglycinamidine cyclo-ligase: purM (LMOSLCC7179_1739).
* Aminoimidazole ribotide <=> 5-Carboxyamino-1-(5-phospho-D-ribosyl)imidazole. ATP + Aminoimidazole ribotide + HCO3- <=> ADP + Orthophosphate + 5-Carboxyamino-1-(5-phospho-D-ribosyl)imidazole (R07404, EC 6.3.4.18). Catalysed by 5-(carboxyamino)imidazole ribonucleotide synthase: purK (LMOSLCC7179_1746).
* 5-Carboxyamino-1-(5-phospho-D-ribosyl)imidazole <=> 1-(5-Phospho-D-ribosyl)-5-amino-4-imidazolecarboxylate (R07405, EC 5.4.99.18). Catalysed by 5-(carboxyamino)imidazole ribonucleotide mutase: purE (LMOSLCC7179_1747).
* 1-(5-Phospho-D-ribosyl)-5-amino-4-imidazolecarboxylate <=> 1-(5'-Phosphoribosyl)-5-amino-4-(N-succinocarboxamide)-imidazole. ATP + 1-(5-Phospho-D-ribosyl)-5-amino-4-imidazolecarboxylate + L-Aspartate <=> ADP + Orthophosphate + 1-(5'-Phosphoribosyl)-5-amino-4-(N-succinocarboxamide)-imidazole (R04591, EC 6.3.2.6). Catalysed by phosphoribosylaminoimidazole-succinocarboxamide synthase: purC (LMOSLCC7179_1744).
* 1-(5'-Phosphoribosyl)-5-amino-4-(N-succinocarboxamide)-imidazole <=> 1-(5'-Phosphoribosyl)-5-amino-4-imidazolecarboxamide. 1-(5'-Phosphoribosyl)-5-amino-4-(N-succinocarboxamide)-imidazole <=> Fumarate + 1-(5'-Phosphoribosyl)-5-amino-4-imidazolecarboxamide (R04559, EC 4.3.2.2). Catalysed by adenylosuccinate lyase: purB (LMOSLCC7179_1745).
* 1-(5'-Phosphoribosyl)-5-amino-4-imidazolecarboxamide <=> 1-(5'-Phosphoribosyl)-5-formamido-4-imidazolecarboxamide. 10-Formyltetrahydrofolate + 1-(5'-Phosphoribosyl)-5-amino-4-imidazolecarboxamide <=> Tetrahydrofolate + 1-(5'-Phosphoribosyl)-5-formamido-4-imidazolecarboxamide (R04560, EC 2.1.2.3). Catalysed by phosphoribosylaminoimidazolecarboxamide formyltransferase / IMP cyclohydrolase: purH.
* N6-Acetyl-LL-2,6-diaminoheptanedioate <=> N-Acetyl-L-2-amino-6-oxopimelate. N6-Acetyl-LL-2,6-diaminoheptanedioate + 2-Oxoglutarate <=> N-Acetyl-L-2-amino-6-oxopimelate + L-Glutamate (R04467, EC 2.6.1.-). Catalysed by aminotransferase: LMOSLCC7179_0987.
* 2-Octaprenyl-6-methoxy-1,4-benzoquinone <=> 2-Octaprenyl-3-methyl-6-methoxy-1,4-benzoquinone. 2-Octaprenyl-6-methoxy-1,4-benzoquinone + S-Adenosyl-L-methionine <=> 2-Octaprenyl-3-methyl-6-methoxy-1,4-benzoquinone + S-Adenosyl-L-homocysteine (R04990). Catalysed by demethylmenaquinone methyltransferase / 2-methoxy-6-polyprenyl-1,4-benzoquinol methylase: menH.
* Links Sinigrin and Sinigrin-6-phosphate. Sinigrin + Protein N(pi)-phospho-L-histidine <=> Sinigrin-6-phosphate + Protein histidine (R13791, EC 2.7.1.-). Catalysed by beta-glucoside PTS system EIICBA component: LMOSLCC7179_0027, LMOSLCC7179_0717, LMOSLCC7179_1016, LMOSLCC7179_2745, bvrB (LMOSLCC7179_2758).
* UDP-glucose <=> D-Glucose 1-phosphate. UTP + D-Glucose 1-phosphate <=> Diphosphate + UDP-glucose (R00289, EC 2.7.7.9). Catalysed by UTP--glucose-1-phosphate uridylyltransferase: galU (LMOSLCC7179_1059).
* D-Fructose <=> D-Fructose 6-phosphate. ATP + D-Fructose <=> ADP + D-Fructose 6-phosphate (R00760, EC 2.7.1.4). Catalysed by fructokinase: scrK (LMOSLCC7179_0790).
* Sucrose <=> D-Fructose. Sucrose + H2O <=> D-Fructose + D-Glucose (R00801, EC 3.2.1.20). Catalysed by alpha-glucosidase: LMOSLCC7179_0177.
* (S)-3-Methyl-2-oxopentanoic acid + Enzyme N6-(lipoyl)lysine <=> [Dihydrolipoyllysine-residue (2-methylpropanoyl)transferase] S-(2-methylbutanoyl)dihydrolipoyllysine + CO2 (R04225, EC 1.2.4.4). Catalysed by 2-oxoisovalerate dehydrogenase E1 component subunit alpha: bfmBAA (LMOSLCC7179_1342); 2-oxoisovalerate dehydrogenase E1 component subunit beta: bfmBAB (LMOSLCC7179_1343).
* Enzyme N6-(dihydrolipoyl)lysine + NAD+ <=> Enzyme N6-(lipoyl)lysine + NADH + H+ (R07618, EC 1.8.1.4). Catalysed by dihydrolipoyl dehydrogenase: pdhD, LMOSLCC7179_1341.
* Sinigrin-6-phosphate + H2O <=> Allyl isothiocyanate + Sulfate + D-Glucose 6-phosphate (R13792, EC 3.2.1.86). Catalysed by 6-phospho-beta-glucosidase: LMOSLCC7179_0018, LMOSLCC7179_0252, LMOSLCC7179_0263, LMOSLCC7179_0306, LMOSLCC7179_0550, LMOSLCC7179_0718, bglH (LMOSLCC7179_0897), LMOSLCC7179_2733, bglA (LMOSLCC7179_2744).

## Other genes on the map
* ppdK (LMOSLCC7179_1840): pyruvate phosphate dikinase [K01006; EC 2.7.9.1]
* plsX (LMOSLCC7179_1782): fatty acid/phospholipid synthesis protein [K03621; EC 2.3.1.274]

Name of this pathway: Biosynthesis of secondary metabolites - Listeria monocytogenes SLCC7179 (serotype 3a)
KEGG pathway lmos01110

## Modules complete in this genome
* Valine/isoleucine biosynthesis, pyruvate => valine / 2-oxobutanoate => isoleucine (M00019)
* Cysteine biosynthesis, serine => cysteine (M00021)
* Shikimate pathway, phosphoenolpyruvate + erythrose-4P => chorismate (M00022)
* Tryptophan biosynthesis, chorismate => tryptophan (M00023)
* C10-C20 isoprenoid biosynthesis, bacteria (M00364)
* Histidine biosynthesis, PRPP => histidine (M00026)
* Menaquinone biosynthesis, chorismate (+ polyprenyl-PP) => menaquinol (M00116)
* Pantothenate biosynthesis, valine/L-aspartate => pantothenate (M00119)
* Threonine biosynthesis, aspartate => homoserine => threonine (M00018)
* C5 isoprenoid biosynthesis, non-mevalonate pathway (M00096)
* Leucine biosynthesis, 2-oxoisovalerate => 2-oxoisocaproate (M00432)
* dTDP-L-Rha biosynthesis, Glc-1P => dTDP-L-Rha (M00793)
